argininebiosynthesisIV in an organism or community that the file does not name
Subsystem of PlantCoreMetabolism v1.3.0 (cropsinsilico/ODE_FBA_Photosynthesis2021), a genome-scale metabolic model of an organism or community that the file does not name. It holds 4 reactions and 6 genes.

1. ORNITHINE-GLU-AMINOTRANSFORASE-RXN:Ornithine--oxo-acid aminotransferase (ORNITHINE_GLU_AMINOTRANSFORASE_RXN_m), EC 2.6.1.13
   2-KETOGLUTARATE + L-ORNITHINE <-> L GLUTAMATE GAMMA SEMIALDEHYDE + L-Glutamate  (mitochondrion)

2. ORNCARBAMTRANSFER-RXN:Ornithine carbamoyltransferase (ORNCARBAMTRANSFER_RXN_p), EC 2.1.3.3
   L-ORNITHINE + CARBAMOYL-P <-> H+ + L-CITRULLINE + Pi  (plastid)
   Genes: Glyma.04G030500 or Glyma.06G030600

3. ARGSUCCINSYN-RXN:argininosuccinate synthetase (ARGSUCCINSYN_RXN_p), EC 6.3.4.5
   0.9 ATP + 0.1 aATP + L-CITRULLINE + L-ASPARTATE -> 1.55 H+ + L-ARGININO-SUCCINATE + 0.45 bPPI + AMP + 0.55 PPi  (plastid)
   Genes: Glyma.06G171600 or Glyma.17G128600 or Glyma.05G236000

4. ARGSUCCINLYA-RXN:Argininosuccinate lyase (ARGSUCCINLYA_RXN_p), EC 4.3.2.1
   L-ARGININO-SUCCINATE -> Fumarate + 0.07 H+ + 0.93 L-Arginine + 0.07 ARG  (plastid)
   Genes: Glyma.06G096700